A KEGG organism pathway
Organism: Citrobacter sp. CFNIH10 (Prokaryotes > Bacteria > Enterobacteria > Citrobacter)
The steps and any description are KEGG's general ones. This genome's genes are matched to them by orthology.

[Reactions]
1D-myo-Inositol 3-phosphate => myo-Inositol. 1D-myo-Inositol 3-phosphate + H2O <=> myo-Inositol + Orthophosphate (R01187, EC 3.1.3.25). Catalysed by myo-inositol-1(or 4)-monophosphatase: C2U53_28985.
Inositol 1-phosphate => myo-Inositol. Inositol 1-phosphate + H2O <=> myo-Inositol + Orthophosphate (R01185, EC 3.1.3.25). Catalysed by myo-inositol-1(or 4)-monophosphatase: C2U53_28985.
Glycerone phosphate => D-Glyceraldehyde 3-phosphate. D-Glyceraldehyde 3-phosphate <=> Glycerone phosphate (R01015, EC 5.3.1.1). Catalysed by triosephosphate isomerase (TIM): C2U53_10905.
myo-Inositol 4-phosphate => myo-Inositol. myo-Inositol 4-phosphate + H2O <=> myo-Inositol + Orthophosphate (R01186, EC 3.1.3.25). Catalysed by myo-inositol-1(or 4)-monophosphatase: C2U53_28985.
Phytic acid => Inositol 1,2,3,5,6-pentakisphosphate. Phytic acid + H2O <=> Inositol 1,2,3,5,6-pentakisphosphate + Orthophosphate (R03372, EC 3.1.3.26). Catalysed by 4-phytase / acid phosphatase: C2U53_20695.

Name of this pathway: Inositol phosphate metabolism - Citrobacter sp. CFNIH10
KEGG pathway cir00562
Class: Metabolism > Carbohydrate metabolism
